One subsystem of Path2Models BMID000000141437, a genome-scale metabolic model of Arcobacter butzleri ED-1: 10 reactions and 10 genes.
The model assigns no subsystems; reactions are grouped by the KEGG pathway of their KEGG reaction, so a group may be only a fragment of its pathway. Arrows are two-way because the pipeline did not curate directions.

- ATP + 5-phosphoribosyl diphosphate <-> diphosphate(3-) + 1-(5-phospho-D-ribosyl)-ATP in the intracellular. 1-(5-phospho-D-ribosyl)-ATP:diphosphate phospho-alpha-D-ribosyl-transferase (EC 2.4.2.17), encoded by ABED_0305.
- H(+) + diphosphate(3-) + 1-(5-phosphoribosyl)-5'-AMP <-> 1-(5-phospho-D-ribosyl)-ATP + H2O in the intracellular. Phosphoribosyl-ATP pyrophosphohydrolase (EC 3.6.1.31), encoded by ABED_0113.
- 3-(imidazol-4-yl)-2-oxopropyl phosphate(2-) + L-glutamate <-> L-histidinol phosphate(1-) + 2-oxoglutarate in the intracellular. 5-Amino-2-oxopentanoate:2-oxoglutarate aminotransferase (EC 2.6.1.9), encoded by ABED_1933.
- L-histidinol(1+) + phosphate <-> L-histidinol phosphate(1-) + H2O in the intracellular. L-Histidinol-phosphate phosphohydrolase (EC 3.1.3.15), encoded by ABED_1720.
- 3-(imidazol-4-yl)-2-oxopropyl phosphate(2-) + H2O <-> D-erythro-1-(imidazol-4-yl)glycerol 3-phosphate(2-) in the intracellular. D-erythro-1-(Imidazol-4-yl)glycerol 3-phosphate hydro-lyase (EC 4.2.1.19), encoded by ABED_0923.
- H(+) + D-erythro-1-(imidazol-4-yl)glycerol 3-phosphate(2-) + 5-amino-1-(5-phospho-D-ribosyl)imidazole-4-carboxamide(2-) + L-glutamate <-> 5-[(5-phospho-1-deoxy-D-ribulos-1-ylimino)methylamino]-1-(5-phospho-D-ribosyl)imidazole-4-carboxamide + L-glutamine zwitterion in the intracellular. R04558 (EC 2.4.2.-, 4.1.3.-), encoded by ABED_0054 or ABED_0450 or ABED_0626.
- 1-(5-phospho-D-ribosyl)-5-[(5-phospho-D-ribosylamino)methylideneamino]imidazole-4-carboxamide(4-) <-> 5-[(5-phospho-1-deoxy-D-ribulos-1-ylimino)methylamino]-1-(5-phospho-D-ribosyl)imidazole-4-carboxamide in the intracellular. N-(5'-Phospho-D-ribosylformimino)-5-amino-1- (5''-phospho-D-ribosyl)-4-imidazolecarboxamide ketol-isomerase (EC 5.3.1.16), encoded by ABED_0448.
- 1-(5-phospho-D-ribosyl)-5-[(5-phospho-D-ribosylamino)methylideneamino]imidazole-4-carboxamide(4-) <-> 1-(5-phosphoribosyl)-5'-AMP + H2O in the intracellular. 1-(5-phospho-D-ribosyl)-AMP 1,6-hydrolase (EC 3.5.4.19), encoded by ABED_0113.
- H2O + L-histidinal + NAD(+) <-> 2 H(+) + NADH(2-) + L-histidine zwitterion in the intracellular. L-histidinal:NAD+ oxidoreductase (EC 1.1.1.23), encoded by ABED_0359.
- H(+) + NADH(2-) + L-histidinal <-> L-histidinol(1+) + NAD(+) in the intracellular. L-Histidinol:NAD+ oxidoreductase (EC 1.1.1.23), encoded by ABED_0359.

Genes: ABED_0305, ABED_0359, ABED_1720, ABED_1933, ABED_0923, ABED_0448, ABED_0113, ABED_0054, ABED_0450, ABED_0626

Subsystem: Histidine metabolism